Exchange and demand reactions in an organism or community that the file does not name
Subsystem of SRR9205770.asm1 (Gibbons-Lab/2021_microbiome_course_data), a genome-scale metabolic model of an organism or community that the file does not name. It holds 239 reactions.

Boundary reactions, cytosol, leaves the system: P-Cresol; 4-Hydroxy-benzyl alcohol; Aminoacetaldehyde; S-Adenosyl-4-methylthio-2-oxobutanoate; Lipoate (protein bound); Siroheme.

Boundary reactions, extracellular space, both ways: (S)-Propane-1,2-diol; 2,5-diketo-D-gluconate; 2-Aminoethylphosphonate; 2-Dehydro-D-gluconate; N 2 methyl 3 5 dinitrophenyl 4 methyl 3 5 dinitroaniline; 2 methyl butanoic acid; 2 methylpropanoic acid; 2-Phosphoglycolate; N N bis 3 5 dinitrotolyl amine; 3 AMP; 3 CMP; Guanosine 3 phosphate; 3-Methylbutanoic acid; 3 methylbutanoic acid; 3 UMP; 4-Aminobutanal; 4-Amino-5-hydroxymethyl-2-methylpyrimidine; Trans 4 Hydroxy L proline; 4 Oxopentanoate; 5-Dehydro-D-gluconate; 5'-deoxyribose; 5-Methylthio-D-ribose; L-alanine-D-glutamate-meso-2,6-diaminoheptanedioate; L-alanine-L-glutamate; Alpha L Arabinan; L-Cysteate; 3 hydroxyheptanoic acid; 3 Hydroxy 10 phenyldecanoic acid; 3 Hydroxy 7 phenylheptanoic acid; 3 Hydroxy 6 phenylhexanoic acid; 3 Hydroxy 9 phenylnonanoic acid; 3 Hydroxy 8 phenyloctanoic acid; 3 Hydroxy 5 phenylpentanoic acic; 4-aminobenzoate-glutamate; L Arabinitol; Acetaldehyde; N-Acetyl-D-glucosamine; N-Acetyl-L-glutamate; R Acetoin; Acetamide; Adenine; L-Alanine; D-Alanyl-D-alanine; Alginate 5 units of D mannuronate completelly acetylated; L-Arabinose; L-Arginine; L-Asparagine; L-Aspartate; Biotin; Butyrate (n-C4:0); Benzoate; Calcium; L-Carnosine; Cellobiose; Choline; Choline sulfate; Citrate; Chloride; Carboxymycobactin T (R=8 carbon, final carbon is carboxyl group); CO2; Carbon monoxide; Coenzyme A; Co2+; L-Carnitine; Copper; Hydrogen cyanide; L-Cysteine; DAMP; Decanoate (n-C10:0); DCMP; DGMP; DIMP C10H12N4O7P; Deoxyribose; DTMP; DUMP; 1-deoxy-D-xylulose; Enterochelin; Formaldehyde; Fe2+; Iron (Fe3+); Fe(III)dicitrate; 2-3-dihydroxybenzoylserine trimer-Fe-III; Ferrypyoverdine P putida KT2440 specific; Fe-enterobactin; Folate; D-Fructose; L-Fucose; Fumarate; Beta D-Galactose; D-Galactose; D-Galactarate; D Galactarate; Galactitol; D-Galacturonate; Glycolaldehyde; D-Glucose; D-Glucuronate; L-Glutamine; L-Glutamate; Beta-1,3/1,4-glucan (Barley, n=4, Glc beta1->3,4 Glc); Beta-1,3/1,4-glucan (Barley, n=6, Glc beta1->3,4 Glc); Glycine; D-Glyceraldehyde; Glycine betaine; Glycerol 2-phosphate; Glycerol; Glycolate; Reduced glutathione; Guanine; Hydrogen; Hydrogen peroxide; H2O; Hydrogen sulfide; H+; Hydroxylamine; Bicarbonate; L-Histidine; Heptanoate; Hexanoate (n-C6:0); Isobutanol; L-Isoleucine; IMP; Indole 3 acetate; Indole; Myo-Inositol; Iron bound extracellular staphyloferrin A; Iron bound extracellular staphyloferrin B; Potassium; D-Lactate; L-Lactate; Lactose; L-Leucine; Lipoate; Laminaribiose; L-Lysine; L-Lyxose; M-Xylene; D-Malate; L-Malate; Maltose; Maltohexaose; D-Mannose; Mannotetraose; Methanol; D-Methionine; L-Methionine; L methionine R oxide; L Methionine S oxide; Magnesium; Manganese.

Boundary reactions, extracellular space, both ways: Molybdate; Methanesulfonate; Nitrogen; Nicotinamide; Ammonium; Nitrite; Nitrate; Nitric oxide; O2; Octadecenoate (n-C18:1); Octanoate (n-C8:0); Ornithine; Oxalate; P-methyltoluene; Phenylacetaldehyde; Phenylethyl alcohol; Phenethylamine; L-Phenylalanine; 10 Phenyldecanoic acid; 7 Phenylheptanoic acid; 6 Phenylhexanoic acid; Protoheme; 9 Phenylnonanoic acid; 8 Phenyloctanoic acid; 5 phenylvaleric acid; Phosphate; Pimelate; Propanoyl phosphate; Diphosphate; L-Proline; L-Prolinylglycine; O-Phospho-L-serine; Pentanoate; Putrescine; Pyoverdine P putida specific; Alpha-D-Ribose 5-phosphate; Raffinose; D-Ribose; Riboflavin C17H20N4O6; L-Rhamnose; Sulfur; Salicylate; Salmochelin-S4; Salmochelin-S4-Fe-III; D-Sorbitol; Selenate; L-Serine; Siroheme; Selenite; Sulfite; Sulfate; Spermidine; Staphyloferrin A; Staphyloferrin B; Succinate; Sucrose; D-tartrate; Taurine; Thiocyanate; Thiamin; L-Threonine; L-Threonine O-3-phosphate; Thymine; 2 4 6 Trinitrotoluene; Toluene; Trehalose; L-Tryptophan; Thiosulfate; L-Tyrosine; Undecaprenyl diphosphate; Undecaprenyl phosphate; UDPglucose; Uracil; Urate; Urea; L-Valine; Xanthine; Xanthosine 5'-phosphate; Xylotriose; D-Xylose; Xylan (4 backbone units, 1 glcur side chain); Xylobiose; Zinc.